EMBL GEMs Enterococcus gilvus ATCC BAA 350: Oxidative Phosphorylation
Organism: Enterococcus gilvus ATCC BAA 350
13 reactions and 10 genes.
The model file names no subsystems; reactions are grouped by the subsystem or pathway that their identifiers have in BiGG, VMH, KEGG or MetaCyc, so a group may be only a fragment of its pathway.

- ATP [cytosol] + H2O [cytosol] + Calcium [extracellular space] -> ADP [cytosol] + Calcium [cytosol] + H+ [cytosol] + Phosphate [cytosol]. Calcium transport via ABC system (EC 3.6.3.8), encoded by EGCR1_RS08715 [WP_010780135_1].
- 4 H+ [cytosol] + 0.5 O2 [cytosol] + Ubiquinol-8 [cytosol] -> H2O [cytosol] + Ubiquinone-8 [cytosol] + 4 H+ [periplasm]. Cytochrome oxidase bo3 (ubiquinol-8: 4 protons) (periplasm), no gene assigned.
- Glycerol 3-phosphate + Ubiquinone-8 -> Dihydroxyacetone phosphate + Ubiquinol-8 in the cytosol. Glycerol-3-phosphate dehydrogenase (ubiquinone-8), encoded by WP_010779420.1.
- Glycerol 3-phosphate + Menaquinone 8 -> Dihydroxyacetone phosphate + Menaquinol 8 in the cytosol. Glycerol-3-phosphate dehydrogenase (menaquinone-8), encoded by WP_010779420.1.
- Ubiquinone-8 [cytosol] + D-Glucose [periplasm] + H2O [periplasm] -> Ubiquinol-8 [cytosol] + D-Gluconate [periplasm] + H+ [periplasm]. Glucose dehydrogenase (ubiquinone-8 as acceptor) (periplasm), encoded by WP_010780861.1.
- H+ + NADPH + Ubiquinone-8 -> NADP+ + Ubiquinol-8 in the cytosol. NADPH Quinone Reductase (Ubiquinone-8), encoded by EGCR1_RS09330 [WP_010779915_1].
- NAD+ + NADPH -> NADH + NADP+ in the cytosol. NAD transhydrogenase (EC 1.6.1.3), encoded by WP_010780537.1.
- H+ + NADPH + Ubiquinone -> NADP+ + Ubiquinol in the cytosol. QRr, encoded by WP_010779828.1.
- Ubiquinol-8 [cytosol] + Tetrathionate [periplasm] -> Ubiquinone-8 [cytosol] + 2 H+ [periplasm] + 2 Thiosulfate [periplasm]. Tetrathionate Dehydrogenase ubiquinone 8  periplasm, no gene assigned.
- 2-Demethylmenaquinol 8 [cytosol] + 2 H+ [periplasm] + Thiosulfate [periplasm] -> 2-Demethylmenaquinone 8 [cytosol] + 2 H+ [cytosol] + Hydrogen sulfide [periplasm] + Sulfite [periplasm]. Thiosulfate Dehydrogenase Demethylmenaquinol 8  periplasm, no gene assigned.
- 2-Demethylmenaquinone 8 + Glycerol 3-phosphate -> 2-Demethylmenaquinol 8 + Dihydroxyacetone phosphate in the cytosol. Glycerol-3-phosphate dehydrogenase (demethylmenaquinone-8) (EC 1.1.99.5), encoded by WP_010779420.1.
- 2-Demethylmenaquinol 8 [cytosol] + Dimethyl sulfoxide [extracellular space] -> 2-Demethylmenaquinone 8 [cytosol] + Dimethyl sulfide [extracellular space] + H2O [extracellular space]. Dimethyl sulfoxide reductase (Demethylmenaquinol 8), no gene assigned.
- H+ + NADPH + Oxidized thioredoxin -> NADP+ + Reduced thioredoxin in the cytosol. Thioredoxin reductase (NADPH) (EC 1.8.1.9), encoded by WP_010778952.1 or WP_010779736.1 or WP_010781524.1 or WP_010781652.1.